KB18 (AGStecher/OMM12-Resource): sulfolactate degradation III
Organism: Acutalibacter muris
7 reactions and 1 gene.

1. L-Aspartate:2-oxoglutarate aminotransferase, EC 2.6.1.1
   2-Oxoglutarate + L-Aspartate <=> L-Glutamate + Oxaloacetate  (cytosol)
   Genes: QQR32018_1

2. L-Phenylalanine:2-oxoglutarate aminotransferase, EC 2.6.1.1, 2.6.1.57, 2.6.1.27
   2-Oxoglutarate + L-Phenylalanine <=> L-Glutamate + Phenylpyruvate  (cytosol)
   Genes: QQR32018_1

3. L-Tyrosine:2-oxoglutarate aminotransferase, EC 2.6.1.1
   2-Oxoglutarate + L-Tyrosine <=> L-Glutamate + p-hydroxyphenylpyruvate  (cytosol)
   Genes: QQR32018_1

4. L-Cysteine:2-oxoglutarate aminotransferase, EC 2.6.1.1
   2-Oxoglutarate + L-Cysteine <=> L-Glutamate + Mercaptopyruvate  (cytosol)
   Genes: QQR32018_1

5. L-Cysteate:2-oxoglutarate aminotransferase, EC 2.6.1.1
   2-Oxoglutarate + L-Cysteate <=> L-Glutamate + 3-Sulfopyruvate  (cytosol)
   Genes: QQR32018_1

6. 3-Sulfino-L-alanine:2-oxoglutarate aminotransferase, EC 2.6.1.1
   2-Oxoglutarate + 3-Sulfinoalanine <=> L-Glutamate + 3-Sulfinopyruvate  (cytosol)
   Genes: QQR32018_1

7. L-erythro-4-Hydroxyglutamate:2-oxoglutarate aminotransferase, EC 2.6.1.1
   2-Oxoglutarate + (2S,4R)-2-amino-4-hydroxypentanedioate <=> L-Glutamate + (2R)-2-hydroxy-4-oxopentanedioate  (cytosol)
   Genes: QQR32018_1